# RNA polymerase - Myroides sp. ZB35
KEGG pathway myz03020
Organism: Myroides sp. ZB35 (Prokaryotes > Bacteria > Bacteroidota > Myroides)
The steps and any description are KEGG's general ones. This genome's genes are matched to them by orthology.
Only part of this genome's gene assignments is listed here.
Class: Genetic Information Processing > Transcription

## Genes
BK054_02405: DNA-directed RNA polymerase subunit alpha [K03040; EC 2.7.7.6]
BK054_02950: DNA-directed RNA polymerase subunit beta [K03043; EC 2.7.7.6]
BK054_02945: DNA-directed RNA polymerase subunit beta' [K03046; EC 2.7.7.6]
